Biosynthesis of type II polyketide products in Kytococcus sedentarius (strain ATCC 14392 / DSM 20547 / CCM 314 / 541)
Subsystem of Path2Models BMID000000140788, a genome-scale metabolic model of Kytococcus sedentarius (strain ATCC 14392 / DSM 20547 / CCM 314 / 541). It holds 1 reaction and 2 genes.
The model assigns no subsystems; reactions are grouped by the KEGG pathway of their KEGG reaction, so a group may be only a fragment of its pathway. Arrows are two-way because the pipeline did not curate directions.

1. FMNH2:NAD+ oxidoreductase, EC 1.5.1.-, 1.5.1.29, 1.5.1.39, 1.5.1.41, 1.5.1.42
   2 H(+) + NADH(2-) + flavin mononucleotide <-> FMNH2 + NAD(+)  (intracellular)
   Genes: Ksed_19780 or MetaCyc_GI4L_2628_MONOMER

Genes: Ksed_19780, MetaCyc_GI4L_2628_MONOMER